Pichia pastoris GEM model (genmnz/ashry): Galactose Metabolism
Organism: Komagataella pastoris
5 reactions.

1. alpha-D-glucoside glucohydrase (DGGH), EC 3.2.1.20
   H2O + D-Gal-alpha-1->6D-Glucose -> D-Glucose + D-Galactose  (cytosol)

2. Galactosylglycerol galactohydrolase (GGLGH), EC 3.2.1.22
   H2O + Galactosylglycerol <-> Glycerol + D-Galactose  (cytosol)

3. UTP-glucose-1-phosphate uridylyltransferase (GALU), EC 2.7.7.9
   H+ + UTP + alpha-D-Glucose 1-phosphate <-> Diphosphate + UDP-glucose  (cytosol)

4. UDPglucose 4-epimerase (udpg4e), EC 5.1.3.2
   UDP-glucose <-> UDPgalactose  (cytosol)

5. phosphoglucomutase (PGMT), EC 5.4.2.2
   alpha-D-Glucose 1-phosphate <-> alpha-D-Glucose 6-phosphate  (cytosol)